Limosilactobacillus_frumenti_MAG_01__testmultiplegenomes.RAST.fbamodel (TheMEMOLab/SalmonMicrobialGenomeAtlas_SMGA): Lipopolysaccharide biosynthesis
Organism: Limosilactobacillus frumenti
16 reactions and 2 genes.
The model file names no subsystems; reactions are grouped by the subsystem or pathway that their identifiers have in BiGG, VMH, KEGG or MetaCyc, so a group may be only a fragment of its pathway.

- UDP-N-acetylglucosamine + H+ + HMA => UDP-3-O-(beta-hydroxymyristoyl)-N-acetylglucosamine + ACP in the cytosol_0. 3 Hydroxytetradecanoly acyl carrier protein UDP N acetyl glucosamine 3 O 3 hydroxytetradecanoyltransferase (EC 2.3.1.129), encoded by Limosilactobacillus_frumenti_MAG_01__testmultiplegenomes.RAST.CDS.505 or Limosilactobacillus_frumenti_MAG_01__testmultiplegenomes.RAST.CDS.901.
- UDP-3-O-(beta-hydroxymyristoyl)-N-acetylglucosamine + H2O => Acetate + UDP-3-O-(beta-hydroxymyristoyl)-D-glucosamine in the cytosol_0. UDP 3 O 3R 3 hydroxymyristoyl N acetylglucosamine amidohydrolase (EC 3.5.1.108), encoded by unknown gene.
- HMA + UDP-3-O-(beta-hydroxymyristoyl)-D-glucosamine => UDP-2,3-bis(3-hydroxytetradecanoyl)glucosamine + ACP in the cytosol_0. 3R 3 hydroxymyristoyl acyl carrier protein UDP 3 O 3R 3 hydroxymyristoyl alpha D glucosamine N acetyltransferase (EC 2.3.1.191), encoded by unknown gene.
- UDP-2,3-bis(3-hydroxytetradecanoyl)glucosamine + H2O => UMP + 2 H+ + Lipid X in the cytosol_0. UDP 2 3 bis3R 3 hydroxymyristoyl alpha D glucosamine 2 3 bis3R 3 hydroxymyristoyl beta D glucosaminyl 1 phosphate phosphohydrolase (EC 3.6.1.54), encoded by unknown gene.
- Lipid X + UDP-2,3-bis(3-hydroxytetradecanoyl)glucosamine => UDP + Lipid A disaccharide in the cytosol_0. UDP 2 3 bis3 hydroxytetradecanoylglucosamine 2 3 bis 3 hydroxytetradecanoyl alpha D glucosaminyl 1 phosphate 2 3 bis3 hydroxytetradecanoyl glucosaminyltransferase (EC 2.4.1.182), encoded by unknown gene.
- ATP + Lipid A disaccharide => Lipid IV(A) + ADP + H+ in the cytosol_0. ATP 2 3 2 3 tetrakis3 hydroxytetradecanoyl D glucosaminyl beta D 1 6 glucosaminyl alpha phosphate 4 O phosphotransferase (EC 2.7.1.130), encoded by unknown gene.
- CMP-KDO + Lipid IV(A) => H+ + KDO-lipid IV(A) + CMP in the cytosol_0. CMP 3 deoxy D manno oct 2 ulosonate lipid IVA 3 deoxy D manno oct 2 ulosonate transferase (EC 2.4.99.12), encoded by unknown gene.
- CMP-KDO + KDO-lipid IV(A) => H+ + kdo2-lipid iva + CMP in the cytosol_0. CMP 3 deoxy D manno oct 2 ulosonate KDO lipid IVA 3 deoxy D manno oct 2 ulosonate transferase (EC 2.4.99.13), encoded by unknown gene.
- kdo2-lipid iva + Dodecanoyl-ACP => ACP + Lauroyl-KDO2-lipid IV(A) in the cytosol_0. Endotoxin Synthesis (lauroyl transferase) (EC 2.3.1.-, 2.3.1.241), encoded by unknown gene.
- Myristoyl-ACP + Lauroyl-KDO2-lipid IV(A) => kdo2-lipid a + ACP in the cytosol_0. Endotoxin Synthesis (myristoyl transferase) (EC 2.3.1.-), encoded by unknown gene.
- Sedoheptulose7-phosphate => D-Glycero-D-manno-heptose7-phosphate in the cytosol_0. D glycero beta D manno heptose 7 phosphate aldose ketose isomerase (EC 5.3.1.28), encoded by unknown gene.
- D-Glycero-D-manno-heptose7-phosphate + ATP => D-Glycero-D-manno-heptose1-7-bisphosphate + H+ + ADP in the cytosol_0. ATP D glycero beta D manno heptose 7 phosphate 1 phosphotransferase (EC 2.7.1.167), encoded by unknown gene.
- H2O + D-Glycero-D-manno-heptose1-7-bisphosphate => Phosphate + D-Glycero-D-manno-heptose1-phosphate in the cytosol_0. D glycero beta D manno heptose 1 7 bisphosphate 7 phosphohydrolase (EC 3.1.3.82), encoded by unknown gene.
- D-Glycero-D-manno-heptose1-phosphate + ATP => PPi + ADP-D-glycero-D-manno-heptose in the cytosol_0. ATP D glycero beta D manno heptose 1 phosphate adenylyltransferase (EC 2.7.7.70), encoded by unknown gene.
- ADP-D-glycero-D-manno-heptose => ADP-L-glycero-D-manno-heptose in the cytosol_0. ADP-D-glycero-D-manno-heptose 6-epimerase (EC 5.1.3.20), encoded by unknown gene.
- CTP + KDO => CMP-KDO + H+ + PPi in the cytosol_0. CTP:3-deoxy-D-manno-octulosonate cytidylyltransferase (EC 2.7.7.38), encoded by unknown gene.

Genes: Limosilactobacillus_frumenti_MAG_01__testmultiplegenomes.RAST.CDS.505, Limosilactobacillus_frumenti_MAG_01__testmultiplegenomes.RAST.CDS.901